Triacylglycerol Degradation TG(16:0/18:1(9Z)/16:0) (SMP0012492, PW013355)

Organism: Arabidopsis thaliana
Category: Metabolite Pathway / Metabolic

Reactions
1. Water + TG(16:0/18:1(9Z)/16:0) => DG(16:0/18:1(9Z)/0:0) + Palmitic acid + Hydrogen Ion; enzyme: triacylglycerol lipase (SDP1); EC 3.1.1.3
2. Water + DG(16:0/18:1(9Z)/0:0) => Palmitic acid + MG(0:0/18:1(9Z)/0:0) + Hydrogen Ion; enzyme: diglyceride lipase (?); EC 3.1.1.34/3.1.1.79
3. MG(0:0/18:1(9Z)/0:0) => MG(18:1(9Z)/0:0/0:0); spontaneous
4. Water + MG(18:1(9Z)/0:0/0:0) => Glycerol + Oleic acid + Hydrogen Ion; enzyme: acylhydrolase (DSEL); EC 3.1.1.23
5. Glycerol + Adenosine triphosphate <=> Adenosine diphosphate + Hydrogen Ion + Glycerol 3-phosphate; enzyme: glycerol kinase (NHO1); EC 2.7.1.30
6. Transport: Glycerol 3-phosphate [Cytosol] => Glycerol 3-phosphate [Mitochondrial Inner Membrane]; transporter: glycerol 3-phosphate transporter (?)
7. Glycerol 3-phosphate + an electron-transfer quinone => Glycerone phosphate + electron-transfer quinol; enzyme: glycerol-3-phosphate dehydrogenase (SDP6); EC 1.1.5.3

Linked pathways
diacylglycerol and triacylglycerol biosynthesis via TG(16:0/18:1(9Z)/16:0)

Proteins
glycerol kinase (NHO1, Q9M8L4); acylhydrolase (DSEL, O49523); glycerol 3-phosphate transporter (?, Z0Z000); glycerol-3-phosphate dehydrogenase (SDP6, Q9SS48); diglyceride lipase (?, Z0Z000); triacylglycerol lipase (SDP1, Q9LZA6)

Metabolites
Adenosine diphosphate; Adenosine triphosphate; DG(16:0/18:1(9Z)/0:0); Glycerol; Glycerol 3-phosphate; Glycerone phosphate; Hydrogen Ion; MG(0:0/18:1(9Z)/0:0); MG(18:1(9Z)/0:0/0:0); Oleic acid; Palmitic acid; TG(16:0/18:1(9Z)/16:0); Water; an electron-transfer quinone; electron-transfer quinol

Description
In higher plants, the primary seed storage reserve is triacylglycerol rather than carbohydrates. Thus, triacylglycerol degradation is an important pathway from which plants obtain energy for growth. First, triacylglycerol lipase, an enzyme localized to the oil body (storage vacuole) membrane, catalyzes the conversion of a triglyceride into a 1,2-diglyceride. Second, the predicted enzyme diglyceride lipase (coloured orange in the image) is theorized to catalyze the conversion of a 1,2-diglyceride iinto a 2-acylglycerol. Third, a 2-acylglycerol is spontaneously converted into a 1-monoglyceride. Fourth, acylhydrolase catalyzes the conversion of a 1-monoglyceride into glycerol. Fifth, glycerol kinase catalyzes the conversion of glycerol into glycerol 3-phosphate. Sixth, glycerol-3-phosphate dehydrogenase (coloured dark green in the image), localized to the mitochondrial inner membrane, catalyzes the conversion of glycerol 3-phosphate into glycerone phosphate.

References
PMID 22303259, PMID 21477884, PMID 14756771, PMID 12586344, PMID 11130712, PMID 27862469, PMID 11130713